Thiamine metabolism in an organism or community that the file does not name
Subsystem of SRR9219865.asm1 (Gibbons-Lab/2021_microbiome_course_data), a genome-scale metabolic model of an organism or community that the file does not name. It holds 3 reactions and 2 genes.
The model file names no subsystems; reactions are grouped by the subsystem or pathway that their identifiers have in BiGG, VMH, KEGG or MetaCyc, so a group may be only a fragment of its pathway.

1. 4 amino 5 hydroxymethyl 2 methylpyrimidine synthetase (AHMMPS)
   5-amino-1-(5-phospho-D-ribosyl)imidazole + 2 H+ → 4-Amino-5-hydroxymethyl-2-methylpyrimidine + Glycolaldehyde + Phosphate  (cytosol)
   Genes: k141_967_15

2. Thiazole synthesis from xylulose (THZSN_1)
   L-Cysteine + 1-deoxy-D-xylulose + Oxidized ferredoxin + L-Tyrosine → 4-Hydroxy-benzyl alcohol + 4-Methyl-5-(2-hydroxyethyl)-thiazole + CO2 + Reduced ferredoxin + H2O + 2 H+ + Ammonium + Pyruvate  (cytosol)
   Genes: k141_967_11

3. Thiaminase (TMN), EC 3.5.99.2
   H2O + Thiamin → 4-Amino-5-hydroxymethyl-2-methylpyrimidine + 4-Methyl-5-(2-hydroxyethyl)-thiazole + H+  (cytosol)

Genes: k141_967_15, k141_967_11